Triacylglycerol Degradation TG(18:1(11Z)/20:1(11Z)/18:1(9Z)) (SMP0012998, PW013861)

Organism: Arabidopsis thaliana
Category: Metabolite Pathway / Metabolic

Description
In higher plants, the primary seed storage reserve is triacylglycerol rather than carbohydrates. Thus, triacylglycerol degradation is an important pathway from which plants obtain energy for growth. First, triacylglycerol lipase, an enzyme localized to the oil body (storage vacuole) membrane, catalyzes the conversion of a triglyceride into a 1,2-diglyceride. Second, the predicted enzyme diglyceride lipase (coloured orange in the image) is theorized to catalyze the conversion of a 1,2-diglyceride iinto a 2-acylglycerol. Third, a 2-acylglycerol is spontaneously converted into a 1-monoglyceride. Fourth, acylhydrolase catalyzes the conversion of a 1-monoglyceride into glycerol. Fifth, glycerol kinase catalyzes the conversion of glycerol into glycerol 3-phosphate. Sixth, glycerol-3-phosphate dehydrogenase (coloured dark green in the image), localized to the mitochondrial inner membrane, catalyzes the conversion of glycerol 3-phosphate into glycerone phosphate.

Reactions and transport
1. TG(18:1(11Z)/20:1(11Z)/18:1(9Z)) + Water => DG(18:1(11Z)/20:1(11Z)/0:0) + Oleic acid + Hydrogen Ion; enzyme: triacylglycerol lipase (SDP1); EC 3.1.1.3
2. Water + DG(18:1(11Z)/20:1(11Z)/0:0) => Hydrogen Ion + cis-Vaccenic acid + MG(0:0/20:1(11Z)/0:0); enzyme: diglyceride lipase (?); EC 3.1.1.34/3.1.1.79
3. MG(0:0/20:1(11Z)/0:0) => MG(20:1(11Z)/0:0/0:0); spontaneous
4. Water + MG(20:1(11Z)/0:0/0:0) => Glycerol + Hydrogen Ion + 11Z-Eicosenoic acid; enzyme: acylhydrolase (DSEL); EC 3.1.1.23
5. Glycerol + Adenosine triphosphate <=> Adenosine diphosphate + Hydrogen Ion + Glycerol 3-phosphate; enzyme: glycerol kinase (NHO1); EC 2.7.1.30
6. Transport: Glycerol 3-phosphate [Cytosol] => Glycerol 3-phosphate [Mitochondrial Inner Membrane]; transporter: glycerol 3-phosphate transporter (?)
7. Glycerol 3-phosphate + an electron-transfer quinone => Glycerone phosphate + electron-transfer quinol; enzyme: glycerol-3-phosphate dehydrogenase (SDP6); EC 1.1.5.3

Linked pathways
diacylglycerol and triacylglycerol biosynthesis via TG(18:1(11Z)/20:1(11Z)/18:1(9Z))

Proteins
glycerol kinase (NHO1, Q9M8L4); acylhydrolase (DSEL, O49523); glycerol 3-phosphate transporter (?, Z0Z000); glycerol-3-phosphate dehydrogenase (SDP6, Q9SS48); diglyceride lipase (?, Z0Z000); triacylglycerol lipase (SDP1, Q9LZA6)

Metabolites
11Z-Eicosenoic acid; Adenosine diphosphate; Adenosine triphosphate; DG(18:1(11Z)/20:1(11Z)/0:0); Glycerol; Glycerol 3-phosphate; Glycerone phosphate; Hydrogen Ion; MG(0:0/20:1(11Z)/0:0); MG(20:1(11Z)/0:0/0:0); Oleic acid; TG(18:1(11Z)/20:1(11Z)/18:1(9Z)); Water; an electron-transfer quinone; cis-Vaccenic acid; electron-transfer quinol

References
PMID 22303259, PMID 21477884, PMID 14756771, PMID 12586344, PMID 11130712, PMID 27862469, PMID 11130713